KBase model GCF_000294775.2: Exchange and demand reactions
Organism: Cytobacillus oceanisediminis 2691
128 reactions.

Boundary reactions, extracellular space, leaves the system: Gly-Gln; ARSENOBETAINE; Amylotriose; GLCN; BET; Gly-Cys; L-Aspartate; Cytosine; D-Mannitol; L-methionine R-oxide; Deoxyguanosine; Acetoacetate; Gly-Met; Thymidine; Spermidine; Maltohexaose; Inosine; gly-asp-L; Vitamin B12; N-Acetyl-D-glucosamine; CELB; Butyro-betaine; L-Alanine; Fumarate; Deoxycytidine; Gly-Phe; Butyrate; Ornithine; Thyminose; Glycerol-3-phosphate; Thiamin; D-Methionine; Phenylpropanoate; Sorbitol; Hg2+; Sucrose; Maltose; Nitrite; Ala-His; Adenosine; Uracil; Ursin; Uridine; Cys-Gly; L-Malate; L-Glutamine; L-Valine; Ala-Gln; Cd2+; Cbl; L-alanylglycine; Ala-Leu; BIOT; L-Methionine S-oxide; L-Glutamate; GLUM; L-Arabinose; Pb; L-Methionine; PAN; Arsenate; CO2; Succinate; Vitamin B12r; L-Arginine; Gly-Tyr; Riboflavin; Galactose; (R)-3-Hydroxybutanoate; ala-L-asp-L; Gly-Leu; ala-L-glu-L; L-Lysine; Nitrate; Ferrichrome; gly-glu-L; Cytidine; Deoxyadenosine; met-L-ala-L; Deoxyinosine; L-Tryptophan; Xylose; Aminoethanol; L-Leucine; 4-Hydroxy-benzylalcohol; D-Ribose; Arsenite; gly-pro-L; Glycerol; PPi; Putrescine; TRHL; L-Proline; 2-keto-3-deoxygluconate; Deoxyuridine; Glycine; Salicin; L-Isoleucine; Dulcose; D-Mannose; L-Lactate; XAN; HYXN; ala-L-Thr-L; crotonobetaine; gly-asn-L; D-Fructose.
Boundary reactions, extracellular space, both ways: Fe2+; Ca2+; O2; H+; Sulfate; Mn2+; Cl-; fe3; K+; Co2+; Phosphate; Cu2+; Zn2+; Mg; D-Glucose; NH3; Na+; H2O.
Boundary reactions, cytosol, leaves the system: Biomass; glycogen(n-1); S-Adenosyl-4-methylthio-2-oxobutanoate.